Metabolic pathways - Micromonospora chalcea (part 3 of 8)
KEGG pathway mchl01100
Organism: Micromonospora chalcea (Prokaryotes > Bacteria > Actinomycetota > Micromonospora)
The steps and any description are KEGG's general ones. This genome's genes are matched to them by orthology.

Pyruvate oxidation, pyruvate => acetyl-CoA (module M00307, complete in this genome)
(1) Pyruvate + Thiamin diphosphate => 2-(alpha-Hydroxyethyl)thiamine diphosphate. Pyruvate + Thiamin diphosphate <=> 2-(alpha-Hydroxyethyl)thiamine diphosphate + CO2 (R00014, EC 1.2.4.1, 2.2.1.6). Catalysed by pyruvate dehydrogenase E1 component: aceE (PVK74_13690), PVK74_27595; acetolactate synthase I/II/III large subunit: PVK74_27695; acetolactate synthase I/III small subunit: ilvN.
(2) 2-(alpha-Hydroxyethyl)thiamine diphosphate + Enzyme N6-(lipoyl)lysine <=> [Dihydrolipoyllysine-residue acetyltransferase] S-acetyldihydrolipoyllysine + Thiamin diphosphate (R03270, EC 1.2.4.1). Catalysed by pyruvate dehydrogenase E1 component: aceE, PVK74_27595.
(3) [Dihydrolipoyllysine-residue acetyltransferase] S-acetyldihydrolipoyllysine => Acetyl-CoA + Enzyme N6-(dihydrolipoyl)lysine. Acetyl-CoA + Enzyme N6-(dihydrolipoyl)lysine <=> CoA + [Dihydrolipoyllysine-residue acetyltransferase] S-acetyldihydrolipoyllysine (R02569, EC 2.3.1.12). Catalysed by pyruvate dehydrogenase E2 component (dihydrolipoyllysine-residue acetyltransferase): sucB (PVK74_13135).
* Alternative to steps 1-3: Pyruvate <=> Acetyl-CoA. Pyruvate + CoA + NAD+ <=> Acetyl-CoA + CO2 + NADH + H+ (R00209, EC 1.2.1.104). Catalysed by pyruvate dehydrogenase E1 component: aceE, PVK74_27595; dihydrolipoyl dehydrogenase: lpdA; pyruvate dehydrogenase E2 component (dihydrolipoyllysine-residue acetyltransferase): sucB. Alternatively: 2 Reduced ferredoxin + Acetyl-CoA + CO2 + 2 H+ <=> 2 Oxidized ferredoxin + Pyruvate + CoA (R01196, EC 1.2.7.11). Catalysed by 2-oxoglutarate/2-oxoacid ferredoxin oxidoreductase subunit alpha: PVK74_24475; 2-oxoglutarate/2-oxoacid ferredoxin oxidoreductase subunit beta: PVK74_24470.
(4) Enzyme N6-(dihydrolipoyl)lysine <=> Enzyme N6-(lipoyl)lysine. Reaction R07618 (lpdA), as in step 6 of module M00009.

Phosphatidylethanolamine (PE) biosynthesis, PA => PS => PE (module M00093, complete in this genome)
(1) Phosphatidate <=> CDP-diacylglycerol. CTP + Phosphatidate <=> Diphosphate + CDP-diacylglycerol (R01799, EC 2.7.7.41). Catalysed by phosphatidate cytidylyltransferase: PVK74_28265.
(2) CDP-diacylglycerol <=> Phosphatidylserine. CDP-diacylglycerol + L-Serine <=> CMP + Phosphatidylserine (R01800, EC 2.7.8.8). Catalysed by CDP-diacylglycerol---serine O-phosphatidyltransferase: PVK74_17245.
(3) Phosphatidylserine <=> Phosphatidylethanolamine. Phosphatidylserine <=> Phosphatidylethanolamine + CO2 (R02055, EC 4.1.1.65). Catalysed by phosphatidylserine decarboxylase: PVK74_17240.

GDP-Man biosynthesis, Fru-6P => GDP-Man (module M01000, complete in this genome)
(1) D-Fructose 6-phosphate <=> D-Mannose 6-phosphate. D-Mannose 6-phosphate <=> D-Fructose 6-phosphate (R00772, EC 5.3.1.8). Catalysed by mannose-6-phosphate isomerase: manA (PVK74_26245).
(2) D-Mannose 6-phosphate <=> D-Mannose 1-phosphate (R01818, EC 5.4.2.8). Catalysed by phosphomannomutase: PVK74_25295.
(3) D-Mannose 1-phosphate <=> GDP-mannose. GTP + D-Mannose 1-phosphate <=> Diphosphate + GDP-mannose (R00885, EC 2.7.7.13). Catalysed by mannose-1-phosphate guanylyltransferase: PVK74_26005.

GABA biosynthesis, eukaryotes, putrescine => GABA (module M00135, complete in this genome)
(1) Putrescine <=> N-Acetylputrescine. Reaction R01156. No gene is listed for this step.
(2) N-Acetylputrescine <=> N4-Acetylaminobutanal. N-Acetylputrescine + H2O + Oxygen <=> N4-Acetylaminobutanal + Ammonia + Hydrogen peroxide (R04025, EC 1.4.3.4). Catalysed by monoamine oxidase: PVK74_08105.
(3) N4-Acetylaminobutanal <=> 4-Acetamidobutanoate. N4-Acetylaminobutanal + NAD+ + H2O <=> 4-Acetamidobutanoate + NADH + H+ (R05050, EC 1.2.1.3). Catalysed by aldehyde dehydrogenase (NAD+): PVK74_02185, PVK74_25275.
(4) 4-Acetamidobutanoate <=> 4-Aminobutanoate. Reaction R01987. No gene is listed for this step.

Phosphate acetyltransferase-acetate kinase pathway, acetyl-CoA => acetate (module M00579, complete in this genome)
(1) Acetyl-CoA <=> Acetyl phosphate. Acetyl-CoA + Orthophosphate <=> CoA + Acetyl phosphate (R00230, EC 2.3.1.8). Catalysed by phosphate acetyltransferase: pta (PVK74_16360).
(2) Acetyl phosphate <=> Acetate. ATP + Acetate <=> ADP + Acetyl phosphate (R00315, EC 2.7.2.1). Catalysed by acetate kinase: PVK74_16365.

beta-Oxidation (module M00087, partly present)
(1) Palmitoyl-CoA <=> trans-Hexadec-2-enoyl-CoA. Palmitoyl-CoA + FAD <=> trans-Hexadec-2-enoyl-CoA + FADH2 (R01279, EC 1.3.3.6, 1.3.8.7, 1.3.8.8). Catalysed by acyl-CoA oxidase: PVK74_09390; acyl-CoA dehydrogenase: PVK74_02175, PVK74_03280, PVK74_08620, PVK74_19685, PVK74_29550; long-chain-acyl-CoA dehydrogenase: PVK74_28875.
(2) trans-Hexadec-2-enoyl-CoA <=> (S)-3-Hydroxyhexadecanoyl-CoA. (S)-3-Hydroxyhexadecanoyl-CoA <=> trans-Hexadec-2-enoyl-CoA + H2O (R04738, EC 4.2.1.17). Catalysed by enoyl-CoA hydratase: PVK74_27470.
(3) (S)-3-Hydroxyhexadecanoyl-CoA <=> 3-Oxopalmitoyl-CoA. Reaction R04737. No gene is listed for this step.
(4) 3-Oxopalmitoyl-CoA <=> Tetradecanoyl-CoA + Acetyl-CoA. Tetradecanoyl-CoA + Acetyl-CoA <=> CoA + 3-Oxopalmitoyl-CoA (R03991, EC 2.3.1.16). Catalysed by acetyl-CoA acyltransferase: PVK74_03195, PVK74_20375, PVK74_29330.
(5) Tetradecanoyl-CoA <=> trans-Tetradec-2-enoyl-CoA. Tetradecanoyl-CoA + FAD <=> trans-Tetradec-2-enoyl-CoA + FADH2 (R03990, EC 1.3.3.6, 1.3.8.7, 1.3.8.8). Catalysed by acyl-CoA oxidase: PVK74_09390; acyl-CoA dehydrogenase: PVK74_02175, PVK74_03280, PVK74_08620, PVK74_19685, PVK74_29550; long-chain-acyl-CoA dehydrogenase: PVK74_28875.
(6) trans-Tetradec-2-enoyl-CoA <=> (S)-3-Hydroxytetradecanoyl-CoA. (S)-3-Hydroxytetradecanoyl-CoA <=> trans-Tetradec-2-enoyl-CoA + H2O (R04740, EC 4.2.1.17). Catalysed by enoyl-CoA hydratase: PVK74_27470.
(7) (S)-3-Hydroxytetradecanoyl-CoA <=> 3-Oxotetradecanoyl-CoA. Reaction R04739. No gene is listed for this step.
(8) 3-Oxotetradecanoyl-CoA <=> Lauroyl-CoA + Acetyl-CoA. Lauroyl-CoA + Acetyl-CoA <=> CoA + 3-Oxotetradecanoyl-CoA (R03858, EC 2.3.1.16). Catalysed by acetyl-CoA acyltransferase: PVK74_03195, PVK74_20375, PVK74_29330.
(9) Lauroyl-CoA <=> 2-trans-Dodecenoyl-CoA. Lauroyl-CoA + FAD <=> 2-trans-Dodecenoyl-CoA + FADH2 (R03857, EC 1.3.3.6, 1.3.8.7, 1.3.8.8). Catalysed by acyl-CoA oxidase: PVK74_09390; acyl-CoA dehydrogenase: PVK74_02175, PVK74_03280, PVK74_08620, PVK74_19685, PVK74_29550; long-chain-acyl-CoA dehydrogenase: PVK74_28875.
(10) 2-trans-Dodecenoyl-CoA <=> (S)-3-Hydroxydodecanoyl-CoA. (S)-3-Hydroxydodecanoyl-CoA <=> 2-trans-Dodecenoyl-CoA + H2O (R04170, EC 4.2.1.17). Catalysed by enoyl-CoA hydratase: PVK74_27470.
(11) (S)-3-Hydroxydodecanoyl-CoA <=> 3-Oxododecanoyl-CoA. Reaction R04741. No gene is listed for this step.
(12) 3-Oxododecanoyl-CoA <=> Decanoyl-CoA + Acetyl-CoA. Decanoyl-CoA + Acetyl-CoA <=> CoA + 3-Oxododecanoyl-CoA (R04742, EC 2.3.1.16). Catalysed by acetyl-CoA acyltransferase: PVK74_03195, PVK74_20375, PVK74_29330.
(13) Decanoyl-CoA <=> trans-Dec-2-enoyl-CoA. Decanoyl-CoA + FAD <=> trans-Dec-2-enoyl-CoA + FADH2 (R04754, EC 1.3.3.6, 1.3.8.7, 1.3.8.8). Catalysed by acyl-CoA oxidase: PVK74_09390; acyl-CoA dehydrogenase: PVK74_02175, PVK74_03280, PVK74_08620, PVK74_19685, PVK74_29550; long-chain-acyl-CoA dehydrogenase: PVK74_28875.
(14) trans-Dec-2-enoyl-CoA <=> (S)-Hydroxydecanoyl-CoA. (S)-Hydroxydecanoyl-CoA <=> trans-Dec-2-enoyl-CoA + H2O (R04744, EC 4.2.1.17). Catalysed by enoyl-CoA hydratase: PVK74_27470.
(15) (S)-Hydroxydecanoyl-CoA <=> 3-Oxodecanoyl-CoA. Reaction R04743. No gene is listed for this step.
(16) 3-Oxodecanoyl-CoA <=> Octanoyl-CoA + Acetyl-CoA. Octanoyl-CoA + Acetyl-CoA <=> CoA + 3-Oxodecanoyl-CoA (R03778, EC 2.3.1.16). Catalysed by acetyl-CoA acyltransferase: PVK74_03195, PVK74_20375, PVK74_29330.
(17) Octanoyl-CoA <=> trans-Oct-2-enoyl-CoA. Octanoyl-CoA + FAD <=> trans-Oct-2-enoyl-CoA + FADH2 (R03777, EC 1.3.3.6, 1.3.8.7, 1.3.8.8). Catalysed by acyl-CoA oxidase: PVK74_09390; acyl-CoA dehydrogenase: PVK74_02175, PVK74_03280, PVK74_08620, PVK74_19685, PVK74_29550; long-chain-acyl-CoA dehydrogenase: PVK74_28875.
(18) trans-Oct-2-enoyl-CoA <=> (S)-3-Hydroxyoctanoyl-CoA. (S)-3-Hydroxyoctanoyl-CoA <=> trans-Oct-2-enoyl-CoA + H2O (R04746, EC 4.2.1.17). Catalysed by enoyl-CoA hydratase: PVK74_27470.
(19) (S)-3-Hydroxyoctanoyl-CoA <=> 3-Oxooctanoyl-CoA. Reaction R04745. No gene is listed for this step.
(20) 3-Oxooctanoyl-CoA <=> Hexanoyl-CoA + Acetyl-CoA. Hexanoyl-CoA + Acetyl-CoA <=> CoA + 3-Oxooctanoyl-CoA (R04747, EC 2.3.1.16). Catalysed by acetyl-CoA acyltransferase: PVK74_03195, PVK74_20375, PVK74_29330.
(21) Hexanoyl-CoA <=> trans-Hex-2-enoyl-CoA. Hexanoyl-CoA + FAD <=> trans-Hex-2-enoyl-CoA + FADH2 (R04751, EC 1.3.3.6, 1.3.8.7, 1.3.8.8). Catalysed by acyl-CoA oxidase: PVK74_09390; acyl-CoA dehydrogenase: PVK74_02175, PVK74_03280, PVK74_08620, PVK74_19685, PVK74_29550; long-chain-acyl-CoA dehydrogenase: PVK74_28875.
(22) trans-Hex-2-enoyl-CoA <=> (S)-Hydroxyhexanoyl-CoA. (S)-Hydroxyhexanoyl-CoA <=> trans-Hex-2-enoyl-CoA + H2O (R04749, EC 4.2.1.17). Catalysed by enoyl-CoA hydratase: PVK74_27470.
(23) (S)-Hydroxyhexanoyl-CoA <=> 3-Oxohexanoyl-CoA. Reaction R04748. No gene is listed for this step.
(24) 3-Oxohexanoyl-CoA <=> Butanoyl-CoA + Acetyl-CoA. Acetyl-CoA + Butanoyl-CoA <=> CoA + 3-Oxohexanoyl-CoA (R01177, EC 2.3.1.16, 2.3.1.9). Catalysed by acetyl-CoA C-acetyltransferase: PVK74_03195, PVK74_03205, PVK74_15765, PVK74_22050, PVK74_25835; acetyl-CoA acyltransferase: PVK74_03195, PVK74_20375, PVK74_29330.
(25) Butanoyl-CoA <=> Crotonoyl-CoA. Butanoyl-CoA + FAD <=> FADH2 + Crotonoyl-CoA (R01175, EC 1.3.3.6, 1.3.8.7). Catalysed by acyl-CoA oxidase: PVK74_09390; acyl-CoA dehydrogenase: PVK74_02175, PVK74_03280, PVK74_08620, PVK74_19685, PVK74_29550.
(26) Crotonoyl-CoA <=> (S)-3-Hydroxybutanoyl-CoA. (S)-3-Hydroxybutanoyl-CoA <=> Crotonoyl-CoA + H2O (R03026, EC 4.2.1.17). Catalysed by enoyl-CoA hydratase: PVK74_27470.
(27) (S)-3-Hydroxybutanoyl-CoA <=> Acetoacetyl-CoA. Reaction R01975. No gene is listed for this step.
(28) Acetoacetyl-CoA <=> Acetyl-CoA. Reaction R00238 (PVK74_03195, PVK74_03205, PVK74_15765, PVK74_22050, PVK74_25835, PVK74_20375, PVK74_29330), as in step 1 of module M00095.

Reductive citrate cycle (Arnon-Buchanan cycle) (module M00173, partly present)
(1) Acetyl-CoA <=> Pyruvate. Reaction R01196 (PVK74_24475, PVK74_24470), as in the alternative to steps 1-3 of module M00307.
(2) Pyruvate <=> Phosphoenolpyruvate. ATP + Pyruvate + Orthophosphate <=> AMP + Phosphoenolpyruvate + Diphosphate (R00206, EC 2.7.9.1). Catalysed by pyruvate, orthophosphate dikinase: ppdK (PVK74_02715), ppdK (PVK74_14320).
(3) Phosphoenolpyruvate <=> Oxaloacetate. Orthophosphate + Oxaloacetate <=> H2O + Phosphoenolpyruvate + CO2 (R00345, EC 4.1.1.31). Catalysed by phosphoenolpyruvate carboxylase: ppc (PVK74_25665).
(4) Oxaloacetate <=> (S)-Malate. Reaction R00342 (PVK74_17090), as in step 10 of module M00009.
(5) (S)-Malate <=> Fumarate. Reaction R01082 (PVK74_19215, PVK74_19205), as in step 9 of module M00009.
(6) Fumarate <=> Succinate. Reaction R02164 (PVK74_01560, PVK74_16900, PVK74_01555, PVK74_16905, PVK74_01565), as in step 8 of module M00009.
(7) Succinate <=> Succinyl-CoA. Reaction R00405 (sucD, sucC), as in step 7 of module M00009.
(8) Succinyl-CoA <=> 2-Oxoglutarate. Reaction R01197 (PVK74_24475, PVK74_24470), as in the alternative to steps 4-5 of module M00009.
(9) 2-Oxoglutarate <=> Isocitrate. Reaction R00267 (PVK74_17080), as in step 3 of module M00009.
(10) Isocitrate <=> cis-Aconitate. Reaction R01900 (PVK74_11440), as in step 2 of module M00009.
(11) cis-Aconitate <=> Citrate. Reaction R01325 (PVK74_11440), as in step 2 of module M00009.
(12) Citrate <=> (3S)-Citryl-CoA. Reaction R01322. No gene is listed for this step.
(13) (3S)-Citryl-CoA <=> Oxaloacetate + Acetyl-CoA. Reaction R00354. No gene is listed for this step.

Tetrahydrofolate biosynthesis, GTP => THF (module M00126, partly present)
(1) GTP <=> Formamidopyrimidine nucleoside triphosphate. GTP + H2O <=> Formamidopyrimidine nucleoside triphosphate (R00428, EC 3.5.4.16). Catalysed by GTP cyclohydrolase IA: folE (PVK74_19560).
(2) Formamidopyrimidine nucleoside triphosphate <=> 2,5-Diaminopyrimidine nucleoside triphosphate. Formamidopyrimidine nucleoside triphosphate + H2O <=> 2,5-Diaminopyrimidine nucleoside triphosphate + Formate (R05046, EC 3.5.4.16). Catalysed by GTP cyclohydrolase IA: folE.
(3) 2,5-Diaminopyrimidine nucleoside triphosphate <=> 2,5-Diamino-6-(5'-triphosphoryl-3',4'-trihydroxy-2'-oxopentyl)-amino-4-oxopyrimidine (R05048, EC 3.5.4.16). Catalysed by GTP cyclohydrolase IA: folE.
(4) 2,5-Diamino-6-(5'-triphosphoryl-3',4'-trihydroxy-2'-oxopentyl)-amino-4-oxopyrimidine <=> 7,8-Dihydroneopterin 3'-triphosphate. 7,8-Dihydroneopterin 3'-triphosphate + H2O <=> 2,5-Diamino-6-(5'-triphosphoryl-3',4'-trihydroxy-2'-oxopentyl)-amino-4-oxopyrimidine (R04639, EC 3.5.4.16). Catalysed by GTP cyclohydrolase IA: folE.
(5) 7,8-Dihydroneopterin 3'-triphosphate <=> Dihydroneopterin phosphate. Reaction R04638. No gene is listed for this step.
(6) Dihydroneopterin phosphate <=> 7,8-Dihydroneopterin. Reaction R04621. No gene is listed for this step.
* Alternative to steps 5-6: 7,8-Dihydroneopterin 3'-triphosphate <=> 7,8-Dihydroneopterin. 7,8-Dihydroneopterin 3'-triphosphate + 3 H2O <=> 7,8-Dihydroneopterin + 3 Orthophosphate (R04620, EC 3.1.3.1). Catalysed by alkaline phosphatase D: PVK74_14755.
(7) 7,8-Dihydroneopterin <=> 6-(Hydroxymethyl)-7,8-dihydropterin. 7,8-Dihydroneopterin <=> Glycolaldehyde + 6-(Hydroxymethyl)-7,8-dihydropterin (R03504, EC 4.1.2.25). Catalysed by 7,8-dihydroneopterin aldolase/epimerase/oxygenase: folB (PVK74_19500).
(8) 6-(Hydroxymethyl)-7,8-dihydropterin <=> 6-Hydroxymethyl-7,8-dihydropterin diphosphate. ATP + 6-(Hydroxymethyl)-7,8-dihydropterin <=> AMP + 6-Hydroxymethyl-7,8-dihydropterin diphosphate (R03503, EC 2.7.6.3). Catalysed by 2-amino-4-hydroxy-6-hydroxymethyldihydropteridine diphosphokinase: folK (PVK74_19495).
(9) From the product of step 7: 6-(Hydroxymethyl)-7,8-dihydropterin <=> Dihydropteroate. 6-(Hydroxymethyl)-7,8-dihydropterin + 4-Aminobenzoate <=> Dihydropteroate + H2O (R03066, EC 2.5.1.15). Catalysed by dihydropteroate synthase: folP (PVK74_19505).
(10) From the product of step 8: 6-Hydroxymethyl-7,8-dihydropterin diphosphate <=> Dihydropteroate. 6-Hydroxymethyl-7,8-dihydropterin diphosphate + 4-Aminobenzoate <=> Diphosphate + Dihydropteroate (R03067, EC 2.5.1.15). Catalysed by dihydropteroate synthase: folP.
(11) Dihydropteroate <=> Dihydrofolate. ATP + Dihydropteroate + L-Glutamate <=> ADP + Orthophosphate + Dihydrofolate (R02237, EC 6.3.2.12, 6.3.2.17). Catalysed by dihydrofolate synthase / folylpolyglutamate synthase: PVK74_14780.
(12) Dihydrofolate <=> Tetrahydrofolate. Reaction R00936 or R00939. No gene is listed for this step.

Methionine biosynthesis, aspartate => homoserine => methionine (module M00017, partly present)
(1) L-Aspartate <=> 4-Phospho-L-aspartate. Reaction R00480 (PVK74_09480, PVK74_19830), as in step 1 of module M00016.
(2) 4-Phospho-L-aspartate <=> L-Aspartate 4-semialdehyde. Reaction R02291 (PVK74_15335, PVK74_19825), as in step 2 of module M00016.
(3) L-Aspartate 4-semialdehyde <=> L-Homoserine. Reaction R01773 (PVK74_16065), as in step 3 of module M00018. Alternatively: Reaction R01775 (PVK74_16065), as in step 3 of module M00018.
(4) L-Homoserine <=> O-Succinyl-L-homoserine. Reaction R01777. No gene is listed for this step.
(5) O-Succinyl-L-homoserine <=> L-Cystathionine. O-Succinyl-L-homoserine + L-Cysteine <=> L-Cystathionine + Succinate (R03260, EC 2.5.1.48). Catalysed by cystathionine gamma-synthase: PVK74_25905.
(6) From the product of step 3: L-Homoserine <=> O-Phospho-L-homoserine. Reaction R01771 (thrB), as in step 4 of module M00018.
(7) O-Phospho-L-homoserine <=> L-Cystathionine. Reaction R13363. No gene is listed for this step.
(8) L-Cystathionine <=> L-Homocysteine. L-Cystathionine + H2O <=> L-Homocysteine + Ammonia + Pyruvate (R01286, EC 4.4.1.13). Catalysed by cysteine-S-conjugate beta-lyase: PVK74_05720.
(9) L-Homocysteine <=> L-Methionine. 5-Methyltetrahydrofolate + L-Homocysteine <=> Tetrahydrofolate + L-Methionine (R00946, EC 2.1.1.13). Catalysed by 5-methyltetrahydrofolate--homocysteine methyltransferase: metH (PVK74_04865). Alternatively: 5-Methyltetrahydropteroyltri-L-glutamate + L-Homocysteine <=> Tetrahydropteroyltri-L-glutamate + L-Methionine (R04405, EC 2.1.1.14). Catalysed by 5-methyltetrahydropteroyltriglutamate--homocysteine methyltransferase: metE (PVK74_10085).

Heme biosynthesis, plants and bacteria, glutamate => heme (module M00121, partly present)
(1) L-Glutamate <=> L-Glutamyl-tRNA(Glu). tRNA(Glu) + L-Glutamate + ATP <=> L-Glutamyl-tRNA(Glu) + Diphosphate + AMP (R05578, EC 6.1.1.17). Catalysed by glutamyl-tRNA synthetase: gltX (PVK74_13710).
(2) L-Glutamyl-tRNA(Glu) <=> (S)-4-Amino-5-oxopentanoate. Reaction R04109 (PVK74_18355), as in step 1 of module M00926.
(3) (S)-4-Amino-5-oxopentanoate <=> 5-Aminolevulinate. Reaction R02272 (hemL), as in step 2 of module M00926.
(4) 5-Aminolevulinate <=> Porphobilinogen. Reaction R00036 (hemB), as in step 3 of module M00926.
(5) Porphobilinogen <=> Hydroxymethylbilane. Reaction R00084 (hemC), as in step 4 of module M00926.
(6) Hydroxymethylbilane <=> Uroporphyrinogen III. Reaction R03165 (PVK74_17510, PVK74_18345), as in step 5 of module M00926.
(7) Uroporphyrinogen III <=> Coproporphyrinogen III. Reaction R03197 (hemE), as in step 6 of module M00926.
(8) Coproporphyrinogen III <=> Protoporphyrinogen IX. Reaction R03220 or R06895. No gene is listed for this step.
(9) Protoporphyrinogen IX <=> Protoporphyrin. Protoporphyrinogen IX + 3 Oxygen <=> Protoporphyrin + 3 Hydrogen peroxide (R03222, EC 1.3.3.4). Catalysed by protoporphyrinogen/coproporphyrinogen III oxidase: hemG.
(10) Protoporphyrin <=> Heme. Protoporphyrin + Fe2+ <=> Heme + 2 H+ (R00310, EC 4.98.1.1). Catalysed by protoporphyrin/coproporphyrin ferrochelatase: PVK74_11270.

Catechol meta-cleavage, catechol => acetyl-CoA / 4-methylcatechol => propanoyl-CoA (module M00569, partly present)
(1) Catechol <=> 2-Hydroxymuconate semialdehyde. Reaction R00816. No gene is listed for this step.
(2) 2-Hydroxymuconate semialdehyde <=> 2-Hydroxymuconate. 2-Hydroxymuconate semialdehyde + NAD+ + H2O <=> 2-Hydroxymuconate + NADH + H+ (R02762, EC 1.2.1.85). Catalysed by aminomuconate-semialdehyde/2-hydroxymuconate-6-semialdehyde dehydrogenase: PVK74_15050.
(3) 2-Hydroxymuconate <=> gamma-Oxalocrotonate (R03966, EC 5.3.2.6). Catalysed by 4-oxalocrotonate tautomerase: PVK74_00745.
(4) gamma-Oxalocrotonate <=> 2-Hydroxy-2,4-pentadienoate. gamma-Oxalocrotonate <=> 2-Hydroxy-2,4-pentadienoate + CO2 (R02602, EC 4.1.1.77). Catalysed by 2-oxo-3-hexenedioate decarboxylase: PVK74_15030.
(5) 2-Hydroxy-2,4-pentadienoate <=> 4-Hydroxy-2-oxopentanoate. 2-Hydroxy-2,4-pentadienoate + H2O <=> 4-Hydroxy-2-oxopentanoate (R02601, EC 4.2.1.80). Catalysed by 2-keto-4-pentenoate hydratase: PVK74_15045.
(6) 4-Hydroxy-2-oxopentanoate <=> Pyruvate + Acetaldehyde. Acetaldehyde + Pyruvate <=> 4-Hydroxy-2-oxopentanoate (R00750, EC 4.1.3.39). Catalysed by 4-hydroxy 2-oxovalerate aldolase: dmpG (PVK74_15035).
(7) Acetaldehyde <=> Acetyl-CoA. Acetaldehyde + CoA + NAD+ <=> Acetyl-CoA + NADH + H+ (R00228, EC 1.2.1.10). Catalysed by acetaldehyde dehydrogenase / alcohol dehydrogenase: adhE (PVK74_09930); acetaldehyde dehydrogenase: PVK74_15040.
(8) New starting compound: 4-Methylcatechol <=> 2-Hydroxy-5-methyl-cis,cis-muconic semialdehyde. Reaction R05295. No gene is listed for this step.
(9) 2-Hydroxy-5-methyl-cis,cis-muconic semialdehyde <=> 2-Hydroxy-5-methyl-cis,cis-muconate. 2-Hydroxy-5-methyl-cis,cis-muconic semialdehyde + NAD+ + H2O <=> 2-Hydroxy-5-methyl-cis,cis-muconate + NADH + H+ (R05353, EC 1.2.1.85). Catalysed by aminomuconate-semialdehyde/2-hydroxymuconate-6-semialdehyde dehydrogenase: PVK74_15050.
(10) 2-Hydroxy-5-methyl-cis,cis-muconate <=> 2-Oxo-5-methyl-cis-muconate (R05389, EC 5.3.2.6). Catalysed by 4-oxalocrotonate tautomerase: PVK74_00745.
(11) 2-Oxo-5-methyl-cis-muconate <=> 2-Hydroxy-cis-hex-2,4-dienoate. 2-Oxo-5-methyl-cis-muconate <=> 2-Hydroxy-cis-hex-2,4-dienoate + CO2 (R05374, EC 4.1.1.77). Catalysed by 2-oxo-3-hexenedioate decarboxylase: PVK74_15030.
(12) 2-Hydroxy-cis-hex-2,4-dienoate <=> 4-Hydroxy-2-oxohexanoic acid. Reaction R05864. No gene is listed for this step.
(13) 4-Hydroxy-2-oxohexanoic acid <=> Pyruvate + Propanal. Reaction R05298. No gene is listed for this step.
(14) Propanal <=> Propanoyl-CoA. Reaction R09097. No gene is listed for this step.

Leucine degradation, leucine => acetoacetate + acetyl-CoA (module M00036, partly present)
(1) L-Leucine <=> 4-Methyl-2-oxopentanoate. L-Leucine + 2-Oxoglutarate <=> 4-Methyl-2-oxopentanoate + L-Glutamate (R01090, EC 2.6.1.42). Catalysed by branched-chain amino acid aminotransferase: PVK74_27730.
(2) 4-Methyl-2-oxopentanoate + Enzyme N6-(lipoyl)lysine => [Dihydrolipoyllysine-residue (2-methylpropanoyl)transferase] S-(3-methylbutanoyl)dihydrolipoyllysine. 4-Methyl-2-oxopentanoate + Thiamin diphosphate <=> 3-Methyl-1-hydroxybutyl-ThPP + CO2 (R07601, EC 1.2.4.4). Catalysed by 2-oxoisovalerate dehydrogenase E1 component subunit alpha: pdhA (PVK74_07505), PVK74_15650, pdhA (PVK74_21765); 2-oxoisovalerate dehydrogenase E1 component subunit beta: PVK74_07500, PVK74_15655, PVK74_21760; 2-oxoisovalerate dehydrogenase E1 component: PVK74_00755, PVK74_13675. Then: 3-Methyl-1-hydroxybutyl-ThPP + Enzyme N6-(lipoyl)lysine <=> [Dihydrolipoyllysine-residue (2-methylpropanoyl)transferase] S-(3-methylbutanoyl)dihydrolipoyllysine + Thiamin diphosphate (R07602, EC 1.2.4.4). Catalysed by 2-oxoisovalerate dehydrogenase E1 component subunit alpha: pdhA, PVK74_15650; 2-oxoisovalerate dehydrogenase E1 component subunit beta: PVK74_07500, PVK74_15655, PVK74_21760; 2-oxoisovalerate dehydrogenase E1 component: PVK74_00755, PVK74_13675.
(3) [Dihydrolipoyllysine-residue (2-methylpropanoyl)transferase] S-(3-methylbutanoyl)dihydrolipoyllysine <=> 3-Methylbutanoyl-CoA + Enzyme N6-(dihydrolipoyl)lysine. 3-Methylbutanoyl-CoA + Enzyme N6-(dihydrolipoyl)lysine <=> CoA + [Dihydrolipoyllysine-residue (2-methylpropanoyl)transferase] S-(3-methylbutanoyl)dihydrolipoyllysine (R04097, EC 2.3.1.168). Catalysed by 2-oxoisovalerate dehydrogenase E2 component (dihydrolipoyl transacylase): PVK74_07495, PVK74_15660, PVK74_21755.
(4) Enzyme N6-(dihydrolipoyl)lysine <=> Enzyme N6-(lipoyl)lysine. Reaction R07618 (lpdA), as in step 6 of module M00009.
(5) From the product of step 3: 3-Methylbutanoyl-CoA <=> 3-Methylcrotonyl-CoA. 3-Methylbutanoyl-CoA + FAD <=> 3-Methylcrotonyl-CoA + FADH2 (R04095, EC 1.3.8.7). Catalysed by acyl-CoA dehydrogenase: PVK74_02175, PVK74_03280, PVK74_08620, PVK74_19685, PVK74_29550.
(6) 3-Methylcrotonyl-CoA <=> 3-Methylglutaconyl-CoA. Reaction R04138. No gene is listed for this step.
(7) 3-Methylglutaconyl-CoA <=> (S)-3-Hydroxy-3-methylglutaryl-CoA. Reaction R02085. No gene is listed for this step.
(8) (S)-3-Hydroxy-3-methylglutaryl-CoA <=> Acetoacetate. (S)-3-Hydroxy-3-methylglutaryl-CoA <=> Acetyl-CoA + Acetoacetate (R01360, EC 4.1.3.4). Catalysed by hydroxymethylglutaryl-CoA lyase: PVK74_21390, PVK74_30930.

Cobalamin biosynthesis, cobyrinate a,c-diamide => cobalamin (module M00122, partly present)
(1) Cob(II)yrinate a,c diamide <=> Adenosyl cobyrinate a,c diamide. 2 ATP + 2 Cob(II)yrinate a,c diamide + [Reduced NADPH---hemoprotein reductase] <=> 2 Triphosphate + 2 Adenosyl cobyrinate a,c diamide + [Oxidized NADPH---hemoprotein reductase] (R12184, EC 2.5.1.17). Catalysed by cob(I)alamin adenosyltransferase: PVK74_15900.
(2) Adenosyl cobyrinate a,c diamide <=> Adenosyl cobyrinate hexaamide. Adenosyl cobyrinate a,c diamide + 4 L-Glutamine + 4 ATP + 4 H2O <=> Adenosyl cobyrinate hexaamide + 4 L-Glutamate + 4 Orthophosphate + 4 ADP (R05225, EC 6.3.5.10). Catalysed by adenosylcobyric acid synthase: PVK74_15205.
(3) Adenosyl cobyrinate hexaamide <=> Adenosyl cobinamide. ATP + Adenosyl cobyrinate hexaamide + (R)-1-Aminopropan-2-ol <=> ADP + Orthophosphate + Adenosyl cobinamide (R07302, EC 6.3.1.10). Catalysed by adenosylcobinamide-phosphate synthase: PVK74_15210.
(4) Adenosyl cobinamide <=> Adenosyl cobinamide phosphate. Reaction R05221 or R06558. No gene is listed for this step.
* Alternative to steps 3-4: Adenosyl cobyrinate hexaamide <=> Adenosyl cobinamide phosphate. Adenosyl cobyrinate hexaamide + D-1-Aminopropan-2-ol O-phosphate + ATP <=> Adenosyl cobinamide phosphate + ADP + Orthophosphate (R06529, EC 6.3.1.10). Catalysed by adenosylcobinamide-phosphate synthase: PVK74_15210.
(5) Adenosyl cobinamide phosphate <=> Adenosine-GDP-cobinamide. Reaction R05222. No gene is listed for this step.
(6) New starting compound: Dimethylbenzimidazole <=> N1-(5-Phospho-alpha-D-ribosyl)-5,6-dimethylbenzimidazole. Nicotinate D-ribonucleotide + Dimethylbenzimidazole <=> Nicotinate + N1-(5-Phospho-alpha-D-ribosyl)-5,6-dimethylbenzimidazole + H+ (R04148, EC 2.4.2.21). Catalysed by nicotinate-nucleotide--dimethylbenzimidazole phosphoribosyltransferase: PVK74_13100, cobT (PVK74_15155).
(7) N1-(5-Phospho-alpha-D-ribosyl)-5,6-dimethylbenzimidazole <=> alpha-Ribazole. N1-(5-Phospho-alpha-D-ribosyl)-5,6-dimethylbenzimidazole + H2O <=> alpha-Ribazole + Orthophosphate (R04594, EC 3.1.3.73). Catalysed by ribonuclease H / adenosylcobalamin/alpha-ribazole phosphatase: PVK74_13420.
(8) Adenosine-GDP-cobinamide + alpha-Ribazole <=> Cobamide coenzyme. Cobamide coenzyme + GMP <=> Adenosine-GDP-cobinamide + alpha-Ribazole (R05223, EC 2.7.8.26). Catalysed by adenosylcobinamide-GDP ribazoletransferase: cobS (PVK74_13105).

Phenylacetate degradation, phenylaxetate => acetyl-CoA/succinyl-CoA (module M00878, partly present)
(1) Phenylacetic acid <=> Phenylacetyl-CoA. ATP + Phenylacetic acid + CoA <=> AMP + Diphosphate + Phenylacetyl-CoA (R02539, EC 6.2.1.30). Catalysed by phenylacetate-CoA ligase: paaF (PVK74_07795).
(2) Phenylacetyl-CoA <=> 2-(1,2-Epoxy-1,2-dihydrophenyl)acetyl-CoA. Phenylacetyl-CoA + Oxygen + NADPH + H+ <=> 2-(1,2-Epoxy-1,2-dihydrophenyl)acetyl-CoA + H2O + NADP+ (R09838, EC 1.14.13.149). Catalysed by ring-1,2-phenylacetyl-CoA epoxidase subunit PaaA: paaA (PVK74_22975); ring-1,2-phenylacetyl-CoA epoxidase subunit PaaB: paaB (PVK74_22980); ring-1,2-phenylacetyl-CoA epoxidase subunit PaaC: paaC (PVK74_22985); ring-1,2-phenylacetyl-CoA epoxidase subunit PaaD: paaJ (PVK74_22990); ring-1,2-phenylacetyl-CoA epoxidase subunit PaaE: paaK (PVK74_22995).
(3) 2-(1,2-Epoxy-1,2-dihydrophenyl)acetyl-CoA <=> 2-Oxepin-2(3H)-ylideneacetyl-CoA (R09837, EC 5.3.3.18). Catalysed by 2-(1,2-epoxy-1,2-dihydrophenyl)acetyl-CoA isomerase: PVK74_24520.
(4) 2-Oxepin-2(3H)-ylideneacetyl-CoA <=> 3-Oxo-5,6-dehydrosuberyl-CoA semialdehyde. Reaction R09836. No gene is listed for this step.
(5) 3-Oxo-5,6-dehydrosuberyl-CoA semialdehyde <=> 3-Oxo-5,6-dehydrosuberyl-CoA. Reaction R09820. No gene is listed for this step.
(6) 3-Oxo-5,6-dehydrosuberyl-CoA <=> 5-Carboxy-2-pentenoyl-CoA. 3-Oxo-5,6-dehydrosuberyl-CoA + CoA <=> 5-Carboxy-2-pentenoyl-CoA + Acetyl-CoA (R09839, EC 2.3.1.223). Catalysed by 2-(1,2-epoxy-1,2-dihydrophenyl)acetyl-CoA isomerase: PVK74_24520.
(7) 5-Carboxy-2-pentenoyl-CoA <=> (3S)-3-Hydroxyadipyl-CoA. 5-Carboxy-2-pentenoyl-CoA + H2O <=> (3S)-3-Hydroxyadipyl-CoA (R06942, EC 4.2.1.17). Catalysed by enoyl-CoA hydratase: PVK74_27470.
(8) (3S)-3-Hydroxyadipyl-CoA <=> 3-Oxoadipyl-CoA. (3S)-3-Hydroxyadipyl-CoA + NAD+ <=> 3-Oxoadipyl-CoA + NADH + H+ (R06941, EC 1.1.1.157). Catalysed by 3-hydroxybutyryl-CoA dehydrogenase: PVK74_15815, PVK74_15890, PVK74_22165.
(9) 3-Oxoadipyl-CoA <=> Succinyl-CoA. Succinyl-CoA + Acetyl-CoA <=> CoA + 3-Oxoadipyl-CoA (R00829, EC 2.3.1.16). Catalysed by acetyl-CoA acyltransferase: PVK74_03195, PVK74_20375, PVK74_29330.

NAD biosynthesis, tryptophan => quinolinate => NAD (module M00912, partly present)
(1) L-Tryptophan <=> L-Formylkynurenine. L-Tryptophan + Oxygen <=> L-Formylkynurenine (R00678, EC 1.13.11.11). Catalysed by tryptophan 2,3-dioxygenase: PVK74_15065.
(2) L-Formylkynurenine <=> L-Kynurenine. Reaction R01959. No gene is listed for this step.
(3) L-Kynurenine <=> 3-Hydroxy-L-kynurenine. L-Kynurenine + Oxygen + NADPH + H+ <=> 3-Hydroxy-L-kynurenine + NADP+ + H2O (R01960, EC 1.14.13.9). Catalysed by kynurenine 3-monooxygenase: PVK74_15055.
(4) 3-Hydroxy-L-kynurenine <=> 3-Hydroxyanthranilate. 3-Hydroxy-L-kynurenine + H2O <=> 3-Hydroxyanthranilate + L-Alanine (R02668, EC 3.7.1.3). Catalysed by kynureninase: kynU (PVK74_15060).
(5) 3-Hydroxyanthranilate <=> 2-Amino-3-carboxymuconate semialdehyde. 3-Hydroxyanthranilate + Oxygen <=> 2-Amino-3-carboxymuconate semialdehyde (R02665, EC 1.13.11.6). Catalysed by 3-hydroxyanthranilate 3,4-dioxygenase: PVK74_15020.
(6) 2-Amino-3-carboxymuconate semialdehyde <=> Quinolinate. Quinolinate + H2O <=> 2-Amino-3-carboxymuconate semialdehyde (R04293). Non-enzymatic.
(7) Quinolinate <=> Nicotinate D-ribonucleotide. Reaction R03348 (nadC), as in step 3 of module M00115.
(8) Nicotinate D-ribonucleotide <=> Deamino-NAD+. Reaction R03005 (nadD), as in step 4 of module M00115.
(9) Deamino-NAD+ <=> NAD+. Reaction R00257 (PVK74_13305), as in step 5 of module M00115.

PreQ1 biosynthesis, GTP => 7-Aminomethyl-7-deazaguanine (module M00988, partly present)
(1) GTP <=> Formamidopyrimidine nucleoside triphosphate. Reaction R00428 (folE), as in step 1 of module M00126.
(2) Formamidopyrimidine nucleoside triphosphate <=> 2,5-Diaminopyrimidine nucleoside triphosphate. Reaction R05046 (folE), as in step 2 of module M00126.
(3) 2,5-Diaminopyrimidine nucleoside triphosphate <=> 2,5-Diamino-6-(5'-triphosphoryl-3',4'-trihydroxy-2'-oxopentyl)-amino-4-oxopyrimidine. Reaction R05048 (folE), as in step 3 of module M00126.
(4) 2,5-Diamino-6-(5'-triphosphoryl-3',4'-trihydroxy-2'-oxopentyl)-amino-4-oxopyrimidine <=> 7,8-Dihydroneopterin 3'-triphosphate. Reaction R04639 (folE), as in step 4 of module M00126.
(5) 7,8-Dihydroneopterin 3'-triphosphate <=> 6-Carboxy-5,6,7,8-tetrahydropterin. 7,8-Dihydroneopterin 3'-triphosphate + H2O <=> 6-Carboxy-5,6,7,8-tetrahydropterin + Acetaldehyde + Triphosphate (R09959, EC 4.1.2.50). Catalysed by 6-pyruvoyltetrahydropterin/6-carboxytetrahydropterin synthase: queD (PVK74_26725).
(6) 6-Carboxy-5,6,7,8-tetrahydropterin <=> 7-Carboxy-7-carbaguanine. 6-Carboxy-5,6,7,8-tetrahydropterin <=> 7-Carboxy-7-carbaguanine + Ammonia (R10002, EC 4.3.99.3). Catalysed by 7-carboxy-7-deazaguanine synthase: queE (PVK74_26730).
(7) 7-Carboxy-7-carbaguanine <=> 7-Cyano-7-carbaguanine. 2 ATP + Ammonia + 7-Carboxy-7-carbaguanine <=> 2 AMP + 2 Diphosphate + 7-Cyano-7-carbaguanine (R09978, EC 6.3.4.20). Catalysed by 7-cyano-7-deazaguanine synthase: queC (PVK74_26735).
(8) 7-Cyano-7-carbaguanine <=> 7-Aminomethyl-7-carbaguanine. Reaction R07605. No gene is listed for this step.

Shikimate pathway, phosphoenolpyruvate + erythrose-4P => chorismate (module M00022, partly present)
(1) Phosphoenolpyruvate + D-Erythrose 4-phosphate <=> 2-Dehydro-3-deoxy-D-arabino-heptonate 7-phosphate. Phosphoenolpyruvate + D-Erythrose 4-phosphate + H2O <=> 2-Dehydro-3-deoxy-D-arabino-heptonate 7-phosphate + Orthophosphate (R01826, EC 2.5.1.54). Catalysed by 3-deoxy-7-phosphoheptulonate synthase: PVK74_09415, PVK74_12670, PVK74_15360.
(2) 2-Dehydro-3-deoxy-D-arabino-heptonate 7-phosphate <=> 3-Dehydroquinate. 2-Dehydro-3-deoxy-D-arabino-heptonate 7-phosphate <=> 3-Dehydroquinate + Orthophosphate (R03083, EC 4.2.3.4). Catalysed by 3-dehydroquinate synthase: aroB (PVK74_02395).
(3) 3-Dehydroquinate <=> 3-Dehydroshikimate. 3-Dehydroquinate <=> 3-Dehydroshikimate + H2O (R03084, EC 4.2.1.10). Catalysed by 3-dehydroquinate dehydratase II: aroQ (PVK74_02400).
(4) 3-Dehydroshikimate <=> Shikimate. Reaction R02413. No gene is listed for this step.
(5) Shikimate <=> Shikimate 3-phosphate. ATP + Shikimate <=> ADP + Shikimate 3-phosphate (R02412, EC 2.7.1.71). Catalysed by shikimate kinase: PVK74_02380.
(6) Shikimate 3-phosphate <=> 5-O-(1-Carboxyvinyl)-3-phosphoshikimate. Phosphoenolpyruvate + Shikimate 3-phosphate <=> Orthophosphate + 5-O-(1-Carboxyvinyl)-3-phosphoshikimate (R03460, EC 2.5.1.19). Catalysed by 3-phosphoshikimate 1-carboxyvinyltransferase: aroA (PVK74_16520).
(7) 5-O-(1-Carboxyvinyl)-3-phosphoshikimate <=> Chorismate. 5-O-(1-Carboxyvinyl)-3-phosphoshikimate <=> Chorismate + Orthophosphate (R01714, EC 4.2.3.5). Catalysed by chorismate synthase: aroC (PVK74_02375).

Tryptophan biosynthesis, chorismate => tryptophan (module M00023, partly present)
(1) Chorismate <=> Anthranilate. Chorismate + Ammonia <=> Anthranilate + Pyruvate + H2O (R00985, EC 4.1.3.27). Catalysed by anthranilate synthase component I: PVK74_12240. Alternatively: Chorismate + L-Glutamine <=> Anthranilate + Pyruvate + L-Glutamate (R00986, EC 4.1.3.27). Catalysed by anthranilate synthase component I: PVK74_12240.
